# Phenylalanine, tyrosine and tryptophan biosynthesis - Streptococcus dysgalactiae subsp. equisimilis AC-2713
KEGG pathway sdc00400
Organism: Streptococcus dysgalactiae subsp. equisimilis AC-2713 (Prokaryotes > Bacteria > Bacilli > Streptococcus)
The steps and any description are KEGG's general ones. This genome's genes are matched to them by orthology.
Class: Metabolism > Amino acid metabolism

[Shikimate pathway, phosphoenolpyruvate + erythrose-4P => chorismate (module M00022, partly present)]
1) Phosphoenolpyruvate + D-Erythrose 4-phosphate => 2-Dehydro-3-deoxy-D-arabino-heptonate 7-phosphate. Phosphoenolpyruvate + D-Erythrose 4-phosphate + H2O <=> 2-Dehydro-3-deoxy-D-arabino-heptonate 7-phosphate + Orthophosphate (R01826, EC 2.5.1.54). Catalysed by 3-deoxy-7-phosphoheptulonate synthase: SDSE_1721.
2) 2-Dehydro-3-deoxy-D-arabino-heptonate 7-phosphate => 3-Dehydroquinate. 2-Dehydro-3-deoxy-D-arabino-heptonate 7-phosphate <=> 3-Dehydroquinate + Orthophosphate (R03083, EC 4.2.3.4). Catalysed by 3-dehydroquinate synthase: aroB (SDSE_1722).
3) 3-Dehydroquinate <=> 3-Dehydroshikimate. 3-Dehydroquinate <=> 3-Dehydroshikimate + H2O (R03084, EC 4.2.1.10). Catalysed by 3-dehydroquinate dehydratase I: aroD (SDSE_0814).
4) 3-Dehydroshikimate <=> Shikimate. Reaction R02413. No gene is listed for this step.
5) Shikimate => Shikimate 3-phosphate. ATP + Shikimate <=> ADP + Shikimate 3-phosphate (R02412, EC 2.7.1.71). Catalysed by shikimate kinase: aroK (SDSE_1430).
6) Shikimate 3-phosphate <=> 5-O-(1-Carboxyvinyl)-3-phosphoshikimate. Phosphoenolpyruvate + Shikimate 3-phosphate <=> Orthophosphate + 5-O-(1-Carboxyvinyl)-3-phosphoshikimate (R03460, EC 2.5.1.19). Catalysed by 3-phosphoshikimate 1-carboxyvinyltransferase: aroA (SDSE_1431).
7) 5-O-(1-Carboxyvinyl)-3-phosphoshikimate => Chorismate. 5-O-(1-Carboxyvinyl)-3-phosphoshikimate <=> Chorismate + Orthophosphate (R01714, EC 4.2.3.5). Catalysed by chorismate synthase: aroF (SDSE_0815).

[Further reactions]
  Chorismate => Anthranilate. Chorismate + Ammonia <=> Anthranilate + Pyruvate + H2O (R00985, EC 4.1.3.27). Catalysed by anthranilate synthase component II: trpG (SDSE_0218).
  Chorismate => Anthranilate. Chorismate + L-Glutamine <=> Anthranilate + Pyruvate + L-Glutamate (R00986, EC 4.1.3.27). Catalysed by anthranilate synthase component II: trpG.
  Chorismate <=> Prephenate (R01715, EC 5.4.99.5). Catalysed by chorismate mutase: cm (SDSE_0735).
